One subsystem of tarmodooiiiuuu (hongzhonglu/AlphaGEM), a genome-scale metabolic model of Saccharomyces cerevisiae S288C: 60 reactions and 2 genes.

reaction | equation | compartment | EC | gene rule | PMID
1-phosphatidyl-1D-myo-inositol (1-16:0, 2-16:1) transport, ER membrane-cell envelope | 1-phosphatidyl-1D-myo-inositol (1-16:0, 2-16:1) [erm] <=> 1-phosphatidyl-1D-myo-inositol (1-16:0, 2-16:1) [ce] | several | - | - | -
1-phosphatidyl-1D-myo-inositol (1-16:1, 2-16:1) transport, ER membrane-cell envelope | 1-phosphatidyl-1D-myo-inositol (1-16:1, 2-16:1) [erm] <=> 1-phosphatidyl-1D-myo-inositol (1-16:1, 2-16:1) [ce] | several | - | - | -
1-phosphatidyl-1D-myo-inositol (1-18:0, 2-16:1) transport, ER membrane-cell envelope | 1-phosphatidyl-1D-myo-inositol (1-18:0, 2-16:1) [erm] <=> 1-phosphatidyl-1D-myo-inositol (1-18:0, 2-16:1) [ce] | several | - | - | -
1-phosphatidyl-1D-myo-inositol (1-18:1, 2-16:1) transport, ER membrane-cell envelope | 1-phosphatidyl-1D-myo-inositol (1-18:1, 2-16:1) [erm] <=> 1-phosphatidyl-1D-myo-inositol (1-18:1, 2-16:1) [ce] | several | - | - | -
1-phosphatidyl-1D-myo-inositol (1-16:0, 2-18:1) transport, ER membrane-cell envelope | 1-phosphatidyl-1D-myo-inositol (1-16:0, 2-18:1) [erm] <=> 1-phosphatidyl-1D-myo-inositol (1-16:0, 2-18:1) [ce] | several | - | - | -
1-phosphatidyl-1D-myo-inositol (1-16:1, 2-18:1) transport, ER membrane-cell envelope | 1-phosphatidyl-1D-myo-inositol (1-16:1, 2-18:1) [erm] <=> 1-phosphatidyl-1D-myo-inositol (1-16:1, 2-18:1) [ce] | several | - | - | -
1-phosphatidyl-1D-myo-inositol (1-18:0, 2-18:1) transport, ER membrane-cell envelope | 1-phosphatidyl-1D-myo-inositol (1-18:0, 2-18:1) [erm] <=> 1-phosphatidyl-1D-myo-inositol (1-18:0, 2-18:1) [ce] | several | - | - | -
1-phosphatidyl-1D-myo-inositol (1-18:1, 2-18:1) transport, ER membrane-cell envelope | 1-phosphatidyl-1D-myo-inositol (1-18:1, 2-18:1) [erm] <=> 1-phosphatidyl-1D-myo-inositol (1-18:1, 2-18:1) [ce] | several | - | - | -
phosphatidylcholine (1-16:0, 2-16:1) transport, ER membrane-cell envelope | phosphatidylcholine (1-16:0, 2-16:1) [erm] <=> phosphatidylcholine (1-16:0, 2-16:1) [ce] | several | - | - | -
phosphatidylcholine (1-16:1, 2-16:1) transport, ER membrane-cell envelope | phosphatidylcholine (1-16:1, 2-16:1) [erm] <=> phosphatidylcholine (1-16:1, 2-16:1) [ce] | several | - | - | -
phosphatidylcholine (1-18:0, 2-16:1) transport, ER membrane-cell envelope | phosphatidylcholine (1-18:0, 2-16:1) [erm] <=> phosphatidylcholine (1-18:0, 2-16:1) [ce] | several | - | - | -
phosphatidylcholine (1-18:1, 2-16:1) transport, ER membrane-cell envelope | phosphatidylcholine (1-18:1, 2-16:1) [erm] <=> phosphatidylcholine (1-18:1, 2-16:1) [ce] | several | - | - | -
phosphatidylcholine (1-16:0, 2-18:1) transport, ER membrane-cell envelope | phosphatidylcholine (1-16:0, 2-18:1) [erm] <=> phosphatidylcholine (1-16:0, 2-18:1) [ce] | several | - | - | -
phosphatidylcholine (1-16:1, 2-18:1) transport, ER membrane-cell envelope | phosphatidylcholine (1-16:1, 2-18:1) [erm] <=> phosphatidylcholine (1-16:1, 2-18:1) [ce] | several | - | - | -
phosphatidylcholine (1-18:0, 2-18:1) transport, ER membrane-cell envelope | phosphatidylcholine (1-18:0, 2-18:1) [erm] <=> phosphatidylcholine (1-18:0, 2-18:1) [ce] | several | - | - | -
phosphatidylcholine (1-18:1, 2-18:1) transport, ER membrane-cell envelope | phosphatidylcholine (1-18:1, 2-18:1) [erm] <=> phosphatidylcholine (1-18:1, 2-18:1) [ce] | several | - | - | -
phosphatidylethanolamine (1-16:0, 2-16:1) transport, ER membrane-cell envelope | phosphatidylethanolamine (1-16:0, 2-16:1) [erm] <=> phosphatidylethanolamine (1-16:0, 2-16:1) [ce] | several | - | O94296 | -
phosphatidylethanolamine (1-16:1, 2-16:1) transport, ER membrane-cell envelope | phosphatidylethanolamine (1-16:1, 2-16:1) [erm] <=> phosphatidylethanolamine (1-16:1, 2-16:1) [ce] | several | - | O94296 | -
phosphatidylethanolamine (1-18:0, 2-16:1) transport, ER membrane-cell envelope | phosphatidylethanolamine (1-18:0, 2-16:1) [erm] <=> phosphatidylethanolamine (1-18:0, 2-16:1) [ce] | several | - | O94296 | -
phosphatidylethanolamine (1-18:1, 2-16:1) transport, ER membrane-cell envelope | phosphatidylethanolamine (1-18:1, 2-16:1) [erm] <=> phosphatidylethanolamine (1-18:1, 2-16:1) [ce] | several | - | O94296 | -
phosphatidylethanolamine (1-16:0, 2-18:1) transport, ER membrane-cell envelope | phosphatidylethanolamine (1-16:0, 2-18:1) [erm] <=> phosphatidylethanolamine (1-16:0, 2-18:1) [ce] | several | - | O94296 | -
phosphatidylethanolamine (1-16:1, 2-18:1) transport, ER membrane-cell envelope | phosphatidylethanolamine (1-16:1, 2-18:1) [erm] <=> phosphatidylethanolamine (1-16:1, 2-18:1) [ce] | several | - | O94296 | -
phosphatidylethanolamine (1-18:0, 2-18:1) transport, ER membrane-cell envelope | phosphatidylethanolamine (1-18:0, 2-18:1) [erm] <=> phosphatidylethanolamine (1-18:0, 2-18:1) [ce] | several | - | O94296 | -
phosphatidylethanolamine (1-18:1, 2-18:1) transport, ER membrane-cell envelope | phosphatidylethanolamine (1-18:1, 2-18:1) [erm] <=> phosphatidylethanolamine (1-18:1, 2-18:1) [ce] | several | - | O94296 | -
phosphatidyl-L-serine (1-16:0, 2-16:1) transport, ER membrane-cell envelope | phosphatidyl-L-serine (1-16:0, 2-16:1) [erm] <=> phosphatidyl-L-serine (1-16:0, 2-16:1) [ce] | several | - | Q10309 | -
phosphatidyl-L-serine (1-16:1, 2-16:1) transport, ER membrane-cell envelope | phosphatidyl-L-serine (1-16:1, 2-16:1) [erm] <=> phosphatidyl-L-serine (1-16:1, 2-16:1) [ce] | several | - | Q10309 | -
phosphatidyl-L-serine (1-18:0, 2-16:1) transport, ER membrane-cell envelope | phosphatidyl-L-serine (1-18:0, 2-16:1) [erm] <=> phosphatidyl-L-serine (1-18:0, 2-16:1) [ce] | several | - | Q10309 | -
phosphatidyl-L-serine (1-18:1, 2-16:1) transport, ER membrane-cell envelope | phosphatidyl-L-serine (1-18:1, 2-16:1) [erm] <=> phosphatidyl-L-serine (1-18:1, 2-16:1) [ce] | several | - | Q10309 | -
phosphatidyl-L-serine (1-16:0, 2-18:1) transport, ER membrane-cell envelope | phosphatidyl-L-serine (1-16:0, 2-18:1) [erm] <=> phosphatidyl-L-serine (1-16:0, 2-18:1) [ce] | several | - | Q10309 | -
phosphatidyl-L-serine (1-16:1, 2-18:1) transport, ER membrane-cell envelope | phosphatidyl-L-serine (1-16:1, 2-18:1) [erm] <=> phosphatidyl-L-serine (1-16:1, 2-18:1) [ce] | several | - | Q10309 | -
phosphatidyl-L-serine (1-18:0, 2-18:1) transport, ER membrane-cell envelope | phosphatidyl-L-serine (1-18:0, 2-18:1) [erm] <=> phosphatidyl-L-serine (1-18:0, 2-18:1) [ce] | several | - | Q10309 | -
phosphatidyl-L-serine (1-18:1, 2-18:1) transport, ER membrane-cell envelope | phosphatidyl-L-serine (1-18:1, 2-18:1) [erm] <=> phosphatidyl-L-serine (1-18:1, 2-18:1) [ce] | several | - | Q10309 | -
lignoceric acid transport, cell envelope-ER membrane | lignoceric acid [ce] <=> lignoceric acid [erm] | several | - | - | -
cerotic acid transport, cell envelope-ER membrane | cerotic acid [ce] <=> cerotic acid [erm] | several | - | - | -
phosphatidate (1-16:0, 2-16:1) transport, cell envelope-ER membrane | phosphatidate (1-16:0, 2-16:1) [ce] <=> phosphatidate (1-16:0, 2-16:1) [erm] | several | - | - | -
phosphatidate (1-16:1, 2-16:1) transport, cell envelope-ER membrane | phosphatidate (1-16:1, 2-16:1) [ce] <=> phosphatidate (1-16:1, 2-16:1) [erm] | several | - | - | -
phosphatidate (1-18:0, 2-16:1) transport, cell envelope-ER membrane | phosphatidate (1-18:0, 2-16:1) [ce] <=> phosphatidate (1-18:0, 2-16:1) [erm] | several | - | - | -
phosphatidate (1-18:1, 2-16:1) transport, cell envelope-ER membrane | phosphatidate (1-18:1, 2-16:1) [ce] <=> phosphatidate (1-18:1, 2-16:1) [erm] | several | - | - | -
phosphatidate (1-16:0, 2-18:1) transport, cell envelope-ER membrane | phosphatidate (1-16:0, 2-18:1) [ce] <=> phosphatidate (1-16:0, 2-18:1) [erm] | several | - | - | -
phosphatidate (1-16:1, 2-18:1) transport, cell envelope-ER membrane | phosphatidate (1-16:1, 2-18:1) [ce] <=> phosphatidate (1-16:1, 2-18:1) [erm] | several | - | - | -
phosphatidate (1-18:0, 2-18:1) transport, cell envelope-ER membrane | phosphatidate (1-18:0, 2-18:1) [ce] <=> phosphatidate (1-18:0, 2-18:1) [erm] | several | - | - | -
phosphatidate (1-18:1, 2-18:1) transport, cell envelope-ER membrane | phosphatidate (1-18:1, 2-18:1) [ce] <=> phosphatidate (1-18:1, 2-18:1) [erm] | several | - | - | -
1-phosphatidyl-1D-myo-inositol 4-phosphate (1-16:0, 2-16:1) transport, cell envelope-ER membrane | 1-phosphatidyl-1D-myo-inositol 4-phosphate (1-16:0, 2-16:1) [ce] <=> 1-phosphatidyl-1D-myo-inositol 4-phosphate (1-16:0, 2-16:1) [erm] | several | - | - | -
1-phosphatidyl-1D-myo-inositol 4-phosphate (1-16:1, 2-16:1) transport, cell envelope-ER membrane | 1-phosphatidyl-1D-myo-inositol 4-phosphate (1-16:1, 2-16:1) [ce] <=> 1-phosphatidyl-1D-myo-inositol 4-phosphate (1-16:1, 2-16:1) [erm] | several | - | - | -
1-phosphatidyl-1D-myo-inositol 4-phosphate (1-18:0, 2-16:1) transport, cell envelope-ER membrane | 1-phosphatidyl-1D-myo-inositol 4-phosphate (1-18:0, 2-16:1) [ce] <=> 1-phosphatidyl-1D-myo-inositol 4-phosphate (1-18:0, 2-16:1) [erm] | several | - | - | -
1-phosphatidyl-1D-myo-inositol 4-phosphate (1-18:1, 2-16:1) transport, cell envelope-ER membrane | 1-phosphatidyl-1D-myo-inositol 4-phosphate (1-18:1, 2-16:1) [ce] <=> 1-phosphatidyl-1D-myo-inositol 4-phosphate (1-18:1, 2-16:1) [erm] | several | - | - | -
1-phosphatidyl-1D-myo-inositol 4-phosphate (1-16:0, 2-18:1) transport, cell envelope-ER membrane | 1-phosphatidyl-1D-myo-inositol 4-phosphate (1-16:0, 2-18:1) [ce] <=> 1-phosphatidyl-1D-myo-inositol 4-phosphate (1-16:0, 2-18:1) [erm] | several | - | - | -
1-phosphatidyl-1D-myo-inositol 4-phosphate (1-16:1, 2-18:1) transport, cell envelope-ER membrane | 1-phosphatidyl-1D-myo-inositol 4-phosphate (1-16:1, 2-18:1) [ce] <=> 1-phosphatidyl-1D-myo-inositol 4-phosphate (1-16:1, 2-18:1) [erm] | several | - | - | -
1-phosphatidyl-1D-myo-inositol 4-phosphate (1-18:0, 2-18:1) transport, cell envelope-ER membrane | 1-phosphatidyl-1D-myo-inositol 4-phosphate (1-18:0, 2-18:1) [ce] <=> 1-phosphatidyl-1D-myo-inositol 4-phosphate (1-18:0, 2-18:1) [erm] | several | - | - | -
1-phosphatidyl-1D-myo-inositol 4-phosphate (1-18:1, 2-18:1) transport, cell envelope-ER membrane | 1-phosphatidyl-1D-myo-inositol 4-phosphate (1-18:1, 2-18:1) [ce] <=> 1-phosphatidyl-1D-myo-inositol 4-phosphate (1-18:1, 2-18:1) [erm] | several | - | - | -
1-phosphatidyl-1D-myo-inositol 4,5-bisphosphate (1-16:0, 2-16:1) transport, cell envelope-ER membrane | 1-phosphatidyl-1D-myo-inositol 4,5-bisphosphate (1-16:0, 2-16:1) [ce] <=> 1-phosphatidyl-1D-myo-inositol 4,5-bisphosphate (1-16:0, 2-16:1) [erm] | several | - | - | -
1-phosphatidyl-1D-myo-inositol 4,5-bisphosphate (1-16:1, 2-16:1) transport, cell envelope-ER membrane | 1-phosphatidyl-1D-myo-inositol 4,5-bisphosphate (1-16:1, 2-16:1) [ce] <=> 1-phosphatidyl-1D-myo-inositol 4,5-bisphosphate (1-16:1, 2-16:1) [erm] | several | - | - | -
1-phosphatidyl-1D-myo-inositol 4,5-bisphosphate (1-18:0, 2-16:1) transport, cell envelope-ER membrane | 1-phosphatidyl-1D-myo-inositol 4,5-bisphosphate (1-18:0, 2-16:1) [ce] <=> 1-phosphatidyl-1D-myo-inositol 4,5-bisphosphate (1-18:0, 2-16:1) [erm] | several | - | - | -
1-phosphatidyl-1D-myo-inositol 4,5-bisphosphate (1-18:1, 2-16:1) transport, cell envelope-ER membrane | 1-phosphatidyl-1D-myo-inositol 4,5-bisphosphate (1-18:1, 2-16:1) [ce] <=> 1-phosphatidyl-1D-myo-inositol 4,5-bisphosphate (1-18:1, 2-16:1) [erm] | several | - | - | -
1-phosphatidyl-1D-myo-inositol 4,5-bisphosphate (1-16:0, 2-18:1) transport, cell envelope-ER membrane | 1-phosphatidyl-1D-myo-inositol 4,5-bisphosphate (1-16:0, 2-18:1) [ce] <=> 1-phosphatidyl-1D-myo-inositol 4,5-bisphosphate (1-16:0, 2-18:1) [erm] | several | - | - | -
1-phosphatidyl-1D-myo-inositol 4,5-bisphosphate (1-16:1, 2-18:1) transport, cell envelope-ER membrane | 1-phosphatidyl-1D-myo-inositol 4,5-bisphosphate (1-16:1, 2-18:1) [ce] <=> 1-phosphatidyl-1D-myo-inositol 4,5-bisphosphate (1-16:1, 2-18:1) [erm] | several | - | - | -
1-phosphatidyl-1D-myo-inositol 4,5-bisphosphate (1-18:0, 2-18:1) transport, cell envelope-ER membrane | 1-phosphatidyl-1D-myo-inositol 4,5-bisphosphate (1-18:0, 2-18:1) [ce] <=> 1-phosphatidyl-1D-myo-inositol 4,5-bisphosphate (1-18:0, 2-18:1) [erm] | several | - | - | -
1-phosphatidyl-1D-myo-inositol 4,5-bisphosphate (1-18:1, 2-18:1) transport, cell envelope-ER membrane | 1-phosphatidyl-1D-myo-inositol 4,5-bisphosphate (1-18:1, 2-18:1) [ce] <=> 1-phosphatidyl-1D-myo-inositol 4,5-bisphosphate (1-18:1, 2-18:1) [erm] | several | - | - | -
zymosteryl palmitoleate transport, ER membrane-cell envelope | zymosteryl palmitoleate [erm] <=> zymosteryl palmitoleate [ce] | several | - | - | -
zymosteryl oleate transport, ER membrane-cell envelope | zymosteryl oleate [erm] <=> zymosteryl oleate [ce] | several | - | - | -

Genes: O94296, Q10309

Subsystem: Transport [ce, erm]